blankName (bioengtaltech/eciYali5-GEM): Reactions with no subsystem
Organism: Yarrowia lipolytica CLIB122
80 reactions and 35 genes.

reaction | equation | compartment | EC | gene rule | PMID
taurcholate via ABC system | ATP [cytoplasm] + H2O [cytoplasm] + taurocholic acid [cytoplasm] => H+_p+1 [cytoplasm] + ADP [cytoplasm] + phosphate [cytoplasm] + taurocholic acid [vacuole] | several | - | YALI0E14234g | - Closed in the default model.
4-amino-5-hydroxymethyl-2-methylpyrimidine synthetase | 2 H+_p+1 + 5'-phosphoribosyl-5-aminoimidazole => glycolaldehyde + phosphate + 4-amino-5-hydroxymethyl-2-methylpyrimidine | cytoplasm | - | - | -
ATP deamination | H+_p+1 + ATP + H2O => ammonium + ITP | cytoplasm | - | - | -
dATP deamination | H+_p+1 + H2O + dATP => ammonium + dITP | cytoplasm | - | - | -
ADP deamination | H+_p+1 + ADP + H2O => ammonium + IDP | cytoplasm | - | - | -
dADP deamination | H+_p+1 + H2O + dADP => ammonium + dIDP | cytoplasm | - | - | -
L-2-amino-3-oxobutanoate decarboxylation (spontaneous) | H+_p+1 + L-2-amino-3-oxobutanoate => aminoacetone + CO2 | cytoplasm | - | - | -
thiazole phosphate synthesis (ribose 5-phosphate) | H+_p+1 + L-glycine + L-cysteine + O-acetyl-L-homoserine + ribose-5-phosphate => pyruvate + gamma-aminobutyrate + acetate + 3 H2O + ammonium + 4-methyl-5-(2-phosphonooxyethyl)thiazole + CO2 | cytoplasm | - | - | -
thiazole phosphate synthesis (xylulose 5-phosphate) | H+_p+1 + L-glycine + L-cysteine + O-acetyl-L-homoserine + D-xylulose 5-phosphate => pyruvate + gamma-aminobutyrate + acetate + 3 H2O + ammonium + 4-methyl-5-(2-phosphonooxyethyl)thiazole + CO2 | cytoplasm | - | - | -
alcohol dehydrogenase, (acetaldehyde to ethanol) | H+_p+1 + NADH + acetaldehyde => NAD + ethanol | cytoplasm | - | YALI0A16379g | -
thiamin diphosphatase | 2 H2O + TDP => 2 phosphate + H+_p+1 + thiamine | extracellular | - | YALI0C06930g | -
UDP-glucose:ergosterol glucosyltransferase | UDP-D-glucose + ergosterol => H+_p+1 + ergosterol 3-beta-D-glucoside + UDP | cytoplasm | - | YALI0D18403g | -
UMP kinase | UMP + ATP <=> UDP + ADP | nucleus | - | YALI0F09339g | -
uridylate kinase (dUMP) | dUMP + ATP <=> dUDP + ADP | nucleus | - | YALI0F09339g | -
5-formethyltetrahydrofolate cyclo-ligase | ATP + 5-formyltetrahydrofolic acid => ADP + phosphate + 5,10-methenyl-THF | mitochondrion | - | - | -
5-formyltetrahydrofolate:10-formyltetrahydrofolate isomerase | ATP + 5-formyltetrahydrofolic acid + H2O => H+_p+1 + ADP + phosphate + 10-formyl-THF | cytoplasm | - | - | -
cholestenol delta-isomerase, lumped reaction | oxygen + S-adenosyl-L-methionine + zymosterol => H+_p+1 + S-adenosyl-L-homocysteine + 2 H2O + ergosta-5,7,22,24(28)-tetraen-3beta-ol | cytoplasm | - | - | - Closed in the default model.
chorismate pyruvate lyase | chorismate => pyruvate + 4-hydroxybenzoate | cytoplasm | - | - | -
CMP nucleosidase | H2O + CMP => cytosine + ribose-5-phosphate | cytoplasm | - | - | -
yUMP synthetase | uracil + ribose-5-phosphate <=> pseudouridine 5'-phosphate + H2O | cytoplasm | - | YALI0F18216g or YALI0D25234g or YALI0C12749g | -
diamine transaminase | acetyl-CoA + spermine => H+_p+1 + CoA + N(1)-acetylspermine | cytoplasm | - | - | -
poylamine oxidase | oxygen + H2O + N(1)-acetylspermine => 3-aminopropanal + hydrogen peroxide + N(1)-acetylspermidine | cytoplasm | - | YALI0B23430g | -
polyamine oxidase | oxygen + H2O + N(1)-acetylspermidine => 3-aminopropanal + hydrogen peroxide + N-acetylputrescine | cytoplasm | - | YALI0B23430g | -
dihydroneopterin triphosphate pyrophosphatase | 7,8-dihydroneopterin 3'-triphosphate + H2O => H+_p+1 + diphosphate + 7,8-dihydroneopterin 3'-phosphate | cytoplasm | - | - | -
fructose-1-phosphate kinase | ATP + D-fructose 1-phosphate => H+_p+1 + ADP + D-fructose 1,6-bisphosphate | cytoplasm | - | - | -
guanosine kinase | ATP + guanosine => H+_p+1 + ADP + GMP | cytoplasm | - | - | -
RNA pseudoreaction | 0.059363 UMP + 0.055401 AMP + 0.050871 GMP + 0.05721 CMP => RNA | cytoplasm | - | - | -
biomass pseudoreaction | 24.3031 ATP + protein + lipids + carbohydrate + DNA + RNA + ion + 24.3031 H2O => 24.3031 H+_p+1 + biomass + 24.3031 ADP + 24.3031 phosphate | cytoplasm | - | - | -
insosine kinase | ATP + inosine => H+_p+1 + ADP + IMP | cytoplasm | - | - | -
L-1-pyrroline-3-hydroxy-5-carboxylate spontaneous conversion to L-4-hydroxyglutamate semialdehyde | H2O + H+_p+1 + 1-pyrroline-3-hydroxy-5-carboxylic acid => L-4-hydroxyglutamic semialdehyde | mitochondrion | - | - | -
nucleoside-triphosphatase (dGTP) | H2O + dGTP => H+_p+1 + phosphate + dGDP | cytoplasm | - | - | -
nucleoside-diphosphatase (dGDP) | H2O + dGDP => H+_p+1 + phosphate + dGMP | cytoplasm | - | - | -
DNA pseudoreaction | 0.010436 dCMP + 0.009226 dGMP + 0.010353 dTMP + 0.01007 dAMP => DNA | cytoplasm | - | - | -
panthetheine-phosphate adenylyltransferase | pantetheine 4'-phosphate + H+_p+1 + ATP => diphosphate + 3'-dephospho-CoA | mitochondrion | - | - | -
pyridoxal kinase | ATP + pyridoxal => H+_p+1 + ADP + pyridoxal 5'-phosphate | cytoplasm | - | - | -
pyrimidine phosphatase | H2O + 5-amino-6-(5-phosphoribitylamino)uracil => phosphate + 5-amino-6-(D-ribitylamino)uracil | cytoplasm | - | - | -
pyrimidine-nucleoside phosphorylase (uracil) | uridine + phosphate <=> uracil + alpha-D-ribose 1-phosphate | cytoplasm | - | - | -
thiamine-phosphate kinase | ATP + TMP => ADP + TDP | cytoplasm | - | - | -
thymidine kinase (ATP:thymidine) | ATP + thymidine => H+_p+1 + ADP + dTMP | cytoplasm | - | - | -
spontaneous 2-amino-3-carboxymuconate-6-semialdehyde to quinolinate | 2-amino-3-carboxymuconate-6-semialdehyde => H2O + quinolinate | cytoplasm | - | - | -
sedoheptulose bisphosphatase | sedoheptulose 1,7-bisphosphate => phosphate + sedoheptulose 7-phosphate | cytoplasm | - | YALI0D09229g | -
cis-aconitate(3-) to isocitrate | H2O + cis-aconitate <=> isocitrate | cytoplasm | - | YALI0D09361g or YALI0E14949g | - Closed in the default model.
DAG kinase | diglyceride + CTP => CDP + H+_p+1 + phosphatidate | endoplasmic reticulum membrane | - | YALI0F19052g | -
lysoPA phosphatase, cytoplasm | 1-acyl-sn-glycerol 3-phosphate + H2O => 1-monoglyceride + phosphate | cytoplasm | - | YALI0F26785g | -
lysoPA phosphatase, vacuolar membrane | H2O + 1-acyl-sn-glycerol 3-phosphate => phosphate + 1-monoglyceride | vacuolar membrane | - | YALI0B14531g | -
lysoPA phosphatase, Golgi membrane | H2O + 1-acyl-sn-glycerol 3-phosphate => phosphate + 1-monoglyceride | Golgi membrane | - | YALI0B14531g | -
PC phospholipase A2, lipid particle | H2O + phosphatidylcholine => H+_p+1 + fatty acid + 1-acylglycerophosphocholine | lipid particle | - | YALI0F10010g | -
PA kinase, vacuolar membrane | ATP + phosphatidate <=> 1,2-diacylglycerol 3-diphosphate + ADP | vacuolar membrane | - | - | -
succinyl-CoA:acetate CoA transferase | succinyl-CoA + acetate <=> acetyl-CoA + succinate | mitochondrion | - | YALI0E30965g | -
uridine hydrolase | uridine + H2O => uracil + D-ribose | cytoplasm | - | YALI0F03597g | -
L-asparaginase | L-asparagine + H2O <=> L-aspartate + ammonium | cytoplasm | - | - | -
malic enzyme (NADP) | NADP(+) + (S)-malate => pyruvate + NADPH + CO2 | mitochondrion | - | YALI0E18634g | -
NAD diphosphatase | NAD + H2O => 2 H+_p+1 + AMP + NMN | peroxisome | - | YALI0F08283g | -
NAD synthase | ATP + H2O + deamido-NAD(+) + L-glutamine => AMP + diphosphate + H+_p+1 + NAD + L-glutamate | nucleus | - | YALI0A20108g | -
nicotinamide-nucleotide adenylyltransferase | ATP + H+_p+1 + NMN => diphosphate + NAD | nucleus | - | YALI0E25652g | -
nucleoside diphosphatase | H2O + UDP => H+_p+1 + phosphate + UMP | Golgi | - | YALI0C17941g | -
nucleoside-diphosphatase (GDP), Golgi | GDP + H2O => H+_p+1 + phosphate + GMP | Golgi | - | YALI0C17941g | -
1-acyl-sn-gylcerol-3-phosphate acyltransferase | acyl-CoA + 1-acyl-sn-glycerol 3-phosphate => CoA + phosphatidate | endoplasmic reticulum membrane | - | YALI0E18964g or YALI0F19514g | -
poylamine oxidase | oxygen + H2O + spermine => 3-aminopropanal + hydrogen peroxide + spermidine | cytoplasm | - | YALI0B23430g | -
spermidine acetyltransferase | spermidine + acetyl-CoA => H+_p+1 + CoA + N(1)-acetylspermidine | cytoplasm | - | - | -
reduced glutathione via ABC system | ATP [cytoplasm] + H2O [cytoplasm] + glutathione [cytoplasm] => H+_p+1 [cytoplasm] + ADP [cytoplasm] + phosphate [cytoplasm] + glutathione [vacuole] | several | - | YALI0E25069g or YALI0F12089g | - Closed in the default model.
ribonucleotide reductase | ADP + TRX1 => H2O + dADP + TRX1-disulphide | nucleus | - | YALI0D03333g or YALI0F31735g or YALI0B03630g | -
ribonucleotide reductase | TRX1 + CDP => H2O + TRX1-disulphide + dCDP | nucleus | - | YALI0D03333g or YALI0F31735g or YALI0B03630g | -
ribonucleotide reductase | TRX1 + GDP => H2O + TRX1-disulphide + dGDP | nucleus | - | YALI0D03333g or YALI0F31735g or YALI0B03630g | -
1-acyl-sn-gylcerol-3-phosphate acyltransferase | acyl-CoA + 1-acyl-sn-glycerol 3-phosphate => phosphatidate + CoA | lipid particle | - | YALI0E18964g or YALI0F10010g or YALI0D17534g | -
glycerol-3-phosphate dehydrogenase (FAD) | FAD + glycerol 3-phosphate => FADH2 + dihydroxyacetone phosphate | cytoplasm | 1.1.5.3, 1.1.99.5 | YALI0B13970g | -
glycerol transport, mm - cy | glycerol [mitochondrial membrane] <=> glycerol [cytoplasm] | several | - | - | -
carbohydrate pseudoreaction | 1.1851 (1-3)-beta-D-glucan + 0.296275 mannan + 0.00861753 trehalose + 1.09083 chitin_H2O(C8H13NO5)n => 1.2562 carbohydrate | cytoplasm | - | - | -
ion pseudoreaction | 0.02 sulphate => ion | cytoplasm | - | - | -
fatty-acid--CoA ligase (octadecadienoate), ER membrane | ATP + linoleate + CoA => AMP + linoleoyl-CoA + diphosphate | endoplasmic reticulum membrane | - | YALI0D17864g | -
fatty-acid--CoA ligase (octadecadienoate), lipid particle | ATP + linoleate + CoA => AMP + linoleoyl-CoA + diphosphate | lipid particle | - | YALI0D17864g | -
fatty-acid--CoA ligase (octadecadienoate), peroxisome | linoleate + CoA + ATP => linoleoyl-CoA + AMP + diphosphate | peroxisome | - | YALI0E16016g | -
5'-nucleotidase (dUMP) | H2O + dUMP => phosphate + 2'-deoxyuridine | cytoplasm | - | - | -
deoxyuridine kinase (ATP:deoxyuridine) | ATP + 2'-deoxyuridine => H+_p+1 + ADP + dUMP | cytoplasm | - | - | -
pyridoxamine kinase | ATP + pyridoxamine => H+_p+1 + ADP + pyridoxamine 5'-phosphate | cytoplasm | - | - | -
pyridoxamine phosphatase | H2O + pyridoxamine 5'-phosphate => phosphate + pyridoxamine | cytoplasm | - | - | -
DGPP phosphatase | H2O + 1,2-diacylglycerol 3-diphosphate => phosphate + phosphatidate + H+_p+1 | Golgi membrane | - | YALI0B14531g | -
PA kinase, Golgi membrane | ATP + phosphatidate <=> ADP + 1,2-diacylglycerol 3-diphosphate | Golgi membrane | - | - | -
lysoPE acyltransferase, lipid particle | 1-acylglycerophosphoethanolamine + acyl-CoA => phosphatidylethanolamine + CoA | lipid particle | - | YALI0D16379g | -
PE phospholipase A2, lipid particle | H2O + phosphatidylethanolamine => H+_p+1 + fatty acid + 1-acylglycerophosphoethanolamine | lipid particle | - | YALI0F10010g | -